One subsystem of F_nucleatum_subsp_animalis (behzadk/ParaGEM), a genome-scale metabolic model of an organism or community that the file does not name: 5 reactions and 3 genes.
The model file names no subsystems; reactions are grouped by the subsystem or pathway that their identifiers have in BiGG, VMH, KEGG or MetaCyc, so a group may be only a fragment of its pathway.

1. Gamma glutamyltransferase, EC 3.4.19, 3.4.19.13
   Reduced glutathione + H2O ⇌ Cys-Gly + L-Glutamate  (extracellular space)
   Genes: EGQ79470_1

2. Imidazolonepropionase, EC 3.5.2, 3.5.2.7
   H2O + 4-Imidazolone-5-propanoate → N-Formimidoyl-L-glutamate  (cytosol)
   Genes: EGQ79336_1

3. O succinylhomoserine lyase  methanethiol, EC 4.2.99.9
   O-Succinyl-L-homoserine + Methanethiol → H+ + L-Methionine + Succinate  (cytosol)

4. L methionine R oxide  H2O2
   Hydrogen peroxide + L-Methionine → H2O + L methionine R oxide  (cytosol)
   Genes: EGQ79685_1

5. L methionine R oxide reductase  trdrd
   Reduced thioredoxin + L methionine R oxide → H2O + L-Methionine + Oxidized thioredoxin  (cytosol)
   Genes: EGQ79685_1

Genes: EGQ79470_1, EGQ79336_1, EGQ79685_1

Subsystem: Amino acids and related molecules